Pathway: Riboflavin metabolism - Pseudoalteromonas sp. Xi13
KEGG pathway pxsi00740
Organism: Pseudoalteromonas sp. Xi13 (Prokaryotes > Bacteria > other Gammaproteobacteria > Pseudoalteromonas)
The steps and any description are KEGG's general ones. This genome's genes are matched to them by orthology.
Only part of this genome's gene assignments is listed here.
Class: Metabolism > Metabolism of cofactors and vitamins

[Reactions]
2,5-Diamino-6-(5-phospho-D-ribosylamino)pyrimidin-4(3H)-one => 5-Amino-6-(5'-phosphoribosylamino)uracil. 2,5-Diamino-6-(5-phospho-D-ribosylamino)pyrimidin-4(3H)-one + H2O <=> 5-Amino-6-(5'-phosphoribosylamino)uracil + Ammonia (R03459, EC 3.5.4.26). Catalysed by diaminohydroxyphosphoribosylaminopyrimidine deaminase / 5-amino-6-(5-phosphoribosylamino)uracil reductase: ribD (EJ103_03695).
5-Amino-6-(5'-phosphoribosylamino)uracil => 5-Amino-6-(5'-phospho-D-ribitylamino)uracil. 5-Amino-6-(5'-phospho-D-ribitylamino)uracil + NADP+ <=> 5-Amino-6-(5'-phosphoribosylamino)uracil + NADPH + H+ (R03458, EC 1.1.1.193). Catalysed by diaminohydroxyphosphoribosylaminopyrimidine deaminase / 5-amino-6-(5-phosphoribosylamino)uracil reductase: ribD.
D-Ribulose 5-phosphate => L-3,4-Dihydroxybutan-2-one 4-phosphate. D-Ribulose 5-phosphate <=> L-3,4-Dihydroxybutan-2-one 4-phosphate + Formate (R07281, EC 4.1.99.12). Catalysed by 3,4-dihydroxy 2-butanone 4-phosphate synthase: ribB (EJ103_09950).

[Modules complete in this genome]
Riboflavin biosynthesis, plants and bacteria, GTP => riboflavin/FMN/FAD (M00125)
